Lysosome - Arthrobacter sp. NyZ413
KEGG pathway artn04142
Organism: Arthrobacter sp. NyZ413 (Prokaryotes > Bacteria > Actinomycetota > Arthrobacter)
Derived from the reference map by orthology, which does not show that the pathway is active here.
Class: Cellular Processes > Transport and catabolism

[Genes]
* ABCW42_03455: formylglycine-generating enzyme family protein [K13444; EC 1.8.3.7]
* ABCW42_12165: TMEM175 family protein [K24915]
* uidA (ABCW42_14950): (GenBank) beta-glucuronidase [K01195; EC 3.2.1.31]
* ABCW42_05095: exo-alpha-sialidase [K01186; EC 3.2.1.18]
* ABCW42_17940: sialidase family protein [K01186; EC 3.2.1.18]
